Gut microbiome atlas model msp_0092: Lysine biosynthesis
Organism: Sutterella wadsworthensis 1 (metagenomic species pangenome msp_0092)
15 reactions.
The model file names no subsystems; reactions are grouped by the subsystem or pathway that their identifiers have in BiGG, VMH, KEGG or MetaCyc, so a group may be only a fragment of its pathway.

1. N6-Acetyl-LL-2,6-diaminoheptanedioate amidohydrolase (rxn01972), EC 3.5.1.47
   H2O + N-acetyl-LL-2,6-diaminopimelate => Acetate + LL-2,6-Diaminopimelate  (cytosol)

2. N-Succinyl-LL-2,6-diaminoheptanedioate amidohydrolase (rxn01973), EC 3.5.1.18
   H2O + N-Succinyl-L-2,6-diaminopimelate <=> Succinate + LL-2,6-Diaminopimelate  (cytosol)

3. LL-2,6-Diaminoheptanedioate 2-epimerase (rxn01974), EC 5.1.1.7
   LL-2,6-Diaminopimelate <=> meso-2,6-Diaminopimelate  (cytosol)

4. meso-2,6-Diaminoheptanedioate carboxy-lyase (rxn00313), EC 4.1.1.20
   H+ + meso-2,6-Diaminopimelate => CO2 + L-Lysine  (cytosol)

5. N6-(L-1,3-Dicarboxypropyl)-L-lysine:NAD+ oxidoreductase (rxn00510), EC 1.5.1.7
   NADH + 2-Oxoglutarate + L-Lysine + H+ => H2O + NAD + Saccharopine  (cytosol)

6. meso-2,6-diaminoheptanedioate:NADP+ oxidoreductase (deaminating) (rxn01991), EC 1.4.1.16
   H2O + NADP + meso-2,6-Diaminopimelate <=> NADPH + NH3 + H+ + L-2-Amino-6-oxopimelate  (cytosol)

7. UDP-N-acetylmuramoyl-L-alanyl-D-glutamate:meso-2,6- (rxn02011), EC 6.3.2.13
   ATP + meso-2,6-Diaminopimelate + UDP-N-acetylmuramoyl-L-alanyl-D-glutamate => ADP + Phosphate + H+ + UDP-N-acetylmuramoyl-L-alanyl-D-gamma-glutamyl-meso-2-6-diaminopimelate  (cytosol)

8. UDP-N-acetylmuramoyl-L-alanyl-D-glutamyl-meso-2,6- (rxn03164), EC 6.3.2.10, 6.3.2.15
   ATP + Ala-Ala + UDP-N-acetylmuramoyl-L-alanyl-D-gamma-glutamyl-meso-2-6-diaminopimelate => ADP + Phosphate + H+ + UDP-N-acetylmuramoyl-L-alanyl-D-glutamyl-6-carboxy-L-lysyl-D-alanyl- D-alanine  (cytosol)

9. LL-2,6-diaminoheptanedioate:2-oxoglutarate aminotransferase (rxn07441), EC 2.6.1.83
   2-Oxoglutarate + LL-2,6-Diaminopimelate => H2O + L-Glutamate + H+ + tetrahydrodipicolinate  (cytosol)

10. Acetyl-L,L-diaminopimelate aminotransferase (rxn03086), EC 2.6.1.-
   2-Oxoglutarate + N-acetyl-LL-2,6-diaminopimelate <=> L-Glutamate + L-2-Acetamido-6-oxopimelate  (cytosol)

11. N-Succinyl-L-2,6-diaminoheptanedioate:2-ocoglytarate (rxn03087), EC 2.6.1.17
   2-Oxoglutarate + N-Succinyl-L-2,6-diaminopimelate <=> L-Glutamate + N-Succinyl-L-2-amino-6-oxopimelate  (cytosol)

12. Succinyl-CoA:2,3,4,5-tetrahydropyridine-2,6-dicarboxylate (rxn03031), EC 2.3.1.117
   CoA + N-Succinyl-L-2-amino-6-oxopimelate => H2O + Succinyl-CoA + tetrahydrodipicolinate  (cytosol)

13. 2,3,4,5-Tetrahydrodipicolinate:NAD+ oxidoreductase (rxn02928), EC 1.3.1.26
   NAD + tetrahydrodipicolinate <=> NADH + H+ + Dihydrodipicolinate  (cytosol)

14. 2,3,4,5-Tetrahydrodipicolinate:NADP+ oxidoreductase (rxn02929), EC 1.3.1.26
   NADP + tetrahydrodipicolinate <=> NADPH + H+ + Dihydrodipicolinate  (cytosol)

15. Acetyl-CoA:L-2,3,4,5-tetrahydrodipicolinate N2-acetyltransferase (rxn03030), EC 2.3.1.89
   H2O + Acetyl-CoA + tetrahydrodipicolinate <=> CoA + L-2-Acetamido-6-oxopimelate  (cytosol)